One subsystem of Path2Models BMID000000142724, a genome-scale metabolic model of Riemerella anatipestifer (strain ATCC 11845 / DSM 15868 / JCM 9532 / NCTC 11014): 18 reactions and 23 genes.
The model assigns no subsystems; reactions are grouped by the KEGG pathway of their KEGG reaction, so a group may be only a fragment of its pathway. Arrows are two-way because the pipeline did not curate directions.

- D-fructofuranose 1,6-bisphosphate(4-) <-> D-glyceraldehyde 3-phosphate + glycerone phosphate in the intracellular. D-fructose-1,6-bisphosphate D-glyceraldehyde-3-phosphate-lyase (glycerone-phosphate-forming) (EC 4.1.2.13), encoded by RA0C_1177.
- H(+) + D-fructofuranose 1,6-bisphosphate(4-) + ADP <-> ATP + beta-D-fructofuranose 6-phosphate(2-) in the intracellular. ATP:D-fructose-6-phosphate 1-phosphotransferase (EC 2.7.1.11), encoded by RA0C_0828 or RA0C_0852.
- H2O + D-fructofuranose 1,6-bisphosphate(4-) <-> beta-D-fructofuranose 6-phosphate(2-) + phosphate in the intracellular. D-Fructose-1,6-bisphosphate 1-phosphohydrolase (EC 3.1.3.11), encoded by RA0C_0852 or RA0C_0828.
- diphosphate(3-) + AMP + acetyl-CoA(4-) <-> CoA + acetate + ATP in the intracellular. Acetate:CoA ligase (AMP-forming) (EC 6.2.1.1), encoded by RA0C_0519.
- H(+) + NADH(2-) + oxaloacetate <-> NAD(+) + (S)-malate in the intracellular. (S)-malate:NAD+ oxidoreductase (EC 1.1.1.299, 1.1.1.37, 1.1.1.38), encoded by RA0C_0863.
- H(+) + NADH(2-) + 3-phospho-hydroxypyruvate <-> 3-phospho-D-glycerate + NAD(+) in the intracellular. 3-Phospho-D-glycerate:NAD+ 2-oxidoreductase (EC 1.1.1.95), encoded by RA0C_0356 or RA0C_1865.
- 3-phospho-D-glycerate <-> 2-phospho-D-glycerate in the intracellular. 2-Phospho-D-glycerate 2,3-phosphomutase (EC 5.4.2.1, 5.4.2.4), encoded by RA0C_0370.
- H2O + phosphoenolpyruvate <-> 2-phospho-D-glycerate in the intracellular. 2-phospho-D-glycerate hydro-lyase (phosphoenolpyruvate-forming) (EC 4.2.1.11), encoded by RA0C_1124.
- H(+) + NADH(2-) + formaldehyde <-> methanol + NAD(+) in the intracellular. methanol:NAD+ oxidoreductase (EC 1.1.1.244), encoded by RA0C_0243 or RA0C_1659 or RA0C_1704.
- hydrogen peroxide + formaldehyde <-> methanol + dioxygen in the intracellular. Methanol:oxygen oxidereductase (EC 1.1.3.13), encoded by RA0C_0243 or RA0C_1659 or RA0C_1704.
- 2 H(+) + 2 ferrocytochrome c + formaldehyde <-> methanol + 2 ferricytochrome c in the intracellular. methanol:ferricytochrome-c oxidoreductase (EC 1.1.2.7), encoded by RA0C_0243 or RA0C_1659 or RA0C_1704.
- 2-oxoglutarate + O-phospho-L-serine <-> 3-phospho-hydroxypyruvate + L-glutamate in the intracellular. 3-Phosphoserine:2-oxoglutarate aminotransferase (EC 2.6.1.52), encoded by RA0C_0357.
- H(+) + oxaloacetate + phosphate <-> CO(2) + H2O + phosphoenolpyruvate in the intracellular. phosphate:oxaloacetate carboxy-lyase (adding phosphate;phosphoenolpyruvate-forming) (EC 4.1.1.31), encoded by RA0C_0541 or RA0C_1374.
- H(+) + CO(2) + reduced ferredoxin + acetyl-CoA(4-) <-> CoA + oxidized ferredoxin + pyruvate in the intracellular. pyruvate:ferredoxin 2-oxidoreductase (CoA-acetylating) (EC 1.2.7.-, 1.2.7.1), encoded by RA0C_0698 or RA0C_0822 or RA0C_0901 or RA0C_2036 or RA0C_2037.
- H2O + pyruvate + ATP <-> 2 H(+) + AMP + phosphoenolpyruvate + phosphate in the intracellular. ATP:pyruvate,water phosphotransferase (EC 2.7.9.2), encoded by RA0C_1240.
- (6R)-5,10-methylenetetrahydrofolate + H2O + glycine <-> L-serine + (6S)-5,6,7,8-tetrahydrofolate in the intracellular. 5,10-Methylenetetrahydrofolate:glycine hydroxymethyltransferase (EC 2.1.2.1), encoded by RA0C_1000 or RA0C_0369.
- H2O + glycine + 5,10-methylenetetrahydromethanopterin(3-) <-> L-serine + 5,6,7,8-tetrahydromethanopterin(3-) in the intracellular. 5,10-methylenetetrahydromethanopterin:glycine hydroxymethyltransferase (EC 2.1.2.-, 2.1.2.1), encoded by RA0C_1000.
- L-serine + glyoxylate <-> glycine + 3-hydroxypyruvate in the intracellular. L-Serine:glyoxylate aminotransferase (EC 2.6.1.45), encoded by RA0C_1000.

Subsystem: Methane metabolism